C5-Branched dibasic acid metabolism in Arabidopsis thaliana
Subsystem of Model Exported from COBRA Toolbox (emilpaulitz/PCM), a genome-scale metabolic model of Arabidopsis thaliana. It holds 4 reactions and 12 genes.

- NADH + CO2, carbon dioxide + 2 H+, proton + 2-Oxobutanoate <-> NAD+ + D-erythro-3-Methylmalate in the chloroplast. (2R,3S)-3-methylmalate:NAD+ oxidoreductase (EC 1.1.1.85), encoded by IMD1 [At5g14200] or IMD3 [At1g31180] or IMD2 [At1g80560]. Rhea 32715, 32716; KEGG R00994; MetaNetX MNXR106779.
- (R)-2-Methylmalate -> H2O, water + 2-Methylmaleate in the chloroplast. (R)-2-methylmalate hydro-lyase (2-methylmaleate-forming) (EC 4.2.1.35), encoded by GRMZM5G840002_T02.CDS or GRMZM2G010044_T03.CDS or GRMZM2G370852_T01.CDS or GRMZM2G010044_T02.CDS or GRMZM2G370852_T03.CDS or GRMZM2G010044_T01.CDS or GRMZM2G010044_T04.CDS or GRMZM5G840002_T03.CDS or GRMZM5G840002_T01.CDS. Rhea 22332, 22333; KEGG R03896; MetaNetX MNXR148444. Evidence and GPR from Uniprot or BRENDA
- H2O, water + 2-Methylmaleate -> D-erythro-3-Methylmalate in the chloroplast. 2-methylmaleate hydratase; (EC 4.2.1.35), encoded by GRMZM5G840002_T02.CDS or GRMZM2G370852_T03.CDS or GRMZM2G010044_T01.CDS or GRMZM2G370852_T01.CDS or GRMZM5G840002_T03.CDS or GRMZM5G840002_T01.CDS. Rhea 42424, 42425; KEGG R03898; MetaNetX MNXR153206. Evidence and GPR from Uniprot or BRENDA
- H2O, water + Pyruvate + [FA0705] CoA 2:0 [Acetyl coenzyme A] + H+, proton -> CoA + (R)-2-Methylmalate in the chloroplast. rxn05109 (EC 2.3.3.21), encoded by unknown gene. Rhea 19045, 19046; KEGG R07399; MetaNetX MNXR149906. Evidence and GPR from Uniprot or BRENDA

Genes: IMD1, IMD3, IMD2, GRMZM5G840002_T02.CDS, GRMZM2G010044_T03.CDS, GRMZM2G370852_T01.CDS, GRMZM2G010044_T02.CDS, GRMZM2G370852_T03.CDS, GRMZM2G010044_T01.CDS, GRMZM2G010044_T04.CDS, GRMZM5G840002_T03.CDS, GRMZM5G840002_T01.CDS